EMBL GEMs Conexibacter woesei Iso977N: Amino acids and related molecules
Organism: Conexibacter woesei Iso977N
13 reactions and 13 genes.
The model file names no subsystems; reactions are grouped by the subsystem or pathway that their identifiers have in BiGG, VMH, KEGG or MetaCyc, so a group may be only a fragment of its pathway.

1. Arginase (ARGN_1), EC 3.5.3.1
   L-Arginine + H2O -> Urea + L Ornithine  (cytosol)
   Genes: WP_027006664.1

2. Ornithine carbamoyltransferase (OCBT_1), EC 2.1.3.3
   Carbamoyl phosphate + L Ornithine <-> L-Citrulline + H+ + Phosphate  (cytosol)
   Genes: WP_027004772.1

3. Dihydroxy acid dehydratase  2 3 dihydroxy 3 methylpentanoate (DHAD3)
   (R)-2,3-Dihydroxy-3-methylpentanoate -> H2O + R 2 Oxo 3 methylpentanoate  (cytosol)

4. Isoleucine dehydrogenase (ILEDHr), EC 1.4.1.20, 1.4.1.9
   H2O + L-Isoleucine + NAD+ <-> H+ + NADH + Ammonium + R 2 Oxo 3 methylpentanoate  (cytosol)
   Genes: WP_027005691.1

5. 3 hydroxyisobutyrate dehydrogenase (HIBD)
   NAD+ + 3-Hydroxy-2-methylpropanoate -> H+ + NADH + 2R 2 Methyl 3 oxopropanoate  (cytosol)
   Genes: WP_035127656.1

6. Imidazole glycerol 3 phosphate synthase (IG3PS_1), EC 2.4.2.-, 4.1.3.-, 4.3.2.
   L-Glutamine + 5-[(5-phospho-1-deoxyribulos-1-ylamino)methylideneamino]-1-(5-phosphoribosyl)imidazole-4-carboxamide -> 5-Amino-1-(5-Phospho-D-ribosyl)imidazole-4-carboxamide + D-erythro-1-(Imidazol-4-yl)glycerol 3-phosphate + L-Glutamate + 2 H+  (cytosol)
   Genes: WP_027007281.1

7. Imidazoleglycerol phosphate dehydratase (IGPDH_1), EC 4.2.1.19
   D-erythro-1-(Imidazol-4-yl)glycerol 3-phosphate + H+ -> H2O + 3-(Imidazol-4-yl)-2-oxopropyl phosphate  (cytosol)
   Genes: WP_027007278.1

8. Histidinol phosphate transaminase (HSTPTr), EC 2.6.1.9
   L-Glutamate + 3-(Imidazol-4-yl)-2-oxopropyl phosphate -> 2-Oxoglutarate + H+ + L-Histidinol phosphate  (cytosol)
   Genes: WP_027007088.1 or WP_027007279.1

9. Imidazolonepropionase (IZPN_1), EC 3.5.2, 3.5.2.7
   H2O + 4-Imidazolone-5-propanoate -> N-Formimidoyl-L-glutamate  (cytosol)
   Genes: WP_051223875.1

10. Methylmalonate semialdehyde dehydrogenase  acylating (MMSDHir)
   CoA + NAD+ + S Methylmalonate semialdehyde -> CO2 + NADH + Propanoyl-CoA  (cytosol)
   Genes: WP_027008173.1

11. Phosphoribosyl AMP cyclohydrolase (PRAMPC_1), EC 3.5.4.19
   H+ + H2O + 1-(5-Phosphoribosyl)-AMP -> 1-(5-Phosphoribosyl)-5-[(5-phosphoribosylamino)methylideneamino]imidazole-4-carboxamide  (cytosol)
   Genes: WP_027008287.1

12. Tryptophanase  L cysteine (TRPAS1), EC 4.4.1.1, 4.4.1.28, 4.4.1.8
   L-Cysteine + H2O -> H+ + Hydrogen sulfide + Ammonium + Pyruvate  (cytosol)
   Genes: WP_027005859.1

13. 2 keto 4 methylthiobutyrate transamination (UNK5)
   L-Aspartate + 2-keto-4-methylthiobutyrate -> L-Methionine + Oxaloacetate  (cytosol)
   Genes: WP_081690947.1

Genes: WP_027006664.1, WP_035127656.1, WP_027007088.1, WP_027007279.1, WP_027007281.1, WP_027007278.1, WP_027005691.1, WP_051223875.1, WP_027008173.1, WP_027004772.1, WP_027008287.1, WP_027005859.1, WP_081690947.1